Starch and sucrose metabolism in an organism or community that the file does not name
Subsystem of iRC1080 (opencobra/m_model_collection), a genome-scale metabolic model of an organism or community that the file does not name. It holds 11 reactions and 12 genes.
The model file names no subsystems; reactions are grouped by the subsystem or pathway that their identifiers have in BiGG, VMH, KEGG or MetaCyc, so a group may be only a fragment of its pathway.

1. UDP-glucose glucophosphohydrolase (UDPGP), EC 3.6.1.45, 3.6.1.8, 3.6.1.9
   H2O + UDP-glucose → 2 H+ + UMP + D-Glucose 1-phosphate  (cytosol)
   Genes: CRv4_Au5.s18.g8079.t1

2. alpha,alpha-trehalase (glc-A) (AATHA), EC 3.2.1.20, 3.2.1.28
   H2O + Trehalose → 2 alpha-D-glucose  (cytosol)
   Genes: CRv4_Au5.s3.g11055.t1

3. alpha,alpha-trehalase (glc-B) (AATHB), EC 3.2.1.28
   H2O + Trehalose → 2 beta-D-glucose  (cytosol)
   Genes: CRv4_Au5.s3.g11055.t1

4. ATP:D-fructose 6-phosphotransferase, chloroplast (ABFPTh), EC 2.7.1.1, 2.7.1.4
   beta-D-fructose + ATP → H+ + beta-D-Fructose 6-phosphate + ADP  (chloroplast)
   Genes: CRv4_Au5.s1.g1623.t1 or CRv4_Au5.s13.g4299.t1 or CRv4_Au5.s2.g9153.t1

5. sucrose alpha-glucohydrolase (SAGH), EC 3.2.1.20, 3.2.1.26, 3.2.1.48
   H2O + Sucrose → alpha-D-glucose + beta-D-fructose  (cytosol)
   Genes: CRv4_Au5.s12.g2840.t1 or CRv4_Au5.s3.g11038.t1 or CRv4_Au5.s9.g15783.t1

6. ATP:D-fructose 6-phosphotransferase (ABFPT), EC 2.7.1.1, 2.7.1.4
   ATP + beta-D-fructose → beta-D-Fructose 6-phosphate + H+ + ADP  (cytosol)
   Genes: CRv4_Au5.s1.g1623.t1 or CRv4_Au5.s13.g4299.t1 or CRv4_Au5.s2.g9153.t1

7. UDP-glucose:D-fructose-6-phosphate 2-alpha-D-glucosyltransferase (UFAGT), EC 2.4.1.14
   beta-D-Fructose 6-phosphate + UDP-glucose → UDP + H+ + sucrose-6-phosphate  (cytosol)
   Genes: CRv4_Au5.s12.g3546.t1

8. beta-fructofuranosidase (BFFS), EC 3.2.1.26
   H2O + sucrose-6-phosphate → alpha-D-glucose 6 phosphate + beta-D-fructose  (cytosol)
   Genes: CRv4_Au5.s12.g2840.t1

9. UDPglucose:D-glucose-6-phosphate 1-alpha-D-glucosyltransferase (UG6PGT), EC 2.4.1.15
   UDP-glucose + alpha-D-glucose 6 phosphate → UDP + H+ + alpha,alpha'-Trehalose 6-phosphate  (cytosol)
   Genes: CRv4_Au5.s13.g5046.t1 or CRv4_Au5.s16.g6776.t1

10. UDPglucose:D-glucose-6-phosphate 1-alpha-D-glucosyltransferase, nucleus (UG6PGTn), EC 2.4.1.15
   alpha-D-glucose 6 phosphate + UDP-glucose → alpha,alpha'-Trehalose 6-phosphate + UDP + H+  (nucleus)
   Genes: CRv4_Au5.s13.g5046.t1 or CRv4_Au5.s16.g6776.t1

11. UDP-glucuronate 4-epimerase (UGE), EC 5.1.3.6
   UDP-D-glucuronate ⇌ UDP-D-galacturonate  (cytosol)
   Genes: CRv4_Au5.s13.g4975.t1